Reactions with no subsystem in Homo sapiens (part 101 of 103)
Subsystem of ecHuman-isozyme (HanhanXioyoge/ECOMAP), a genome-scale metabolic model of Homo sapiens. It holds 23914 reactions and 2328 genes.

23261. 3-Hydroxyacyl Coenzyme A Dehydrogenase, EC 1.1.1.35
   NAD+ + 24(R),25(R)-Varanoyl Coenzyme A → H+ + NADH + 24-Oxo-25(R)-Trihydroxycoprostanoyl Coenzyme A  (cytosol)

23262. 3-Hydroxyacyl Coenzyme A Dehydrogenase (reversible), EC 1.1.1.35
   H+ + NADH + 24-Oxo-25(R)-Trihydroxycoprostanoyl Coenzyme A → NAD+ + 24(R),25(R)-Varanoyl Coenzyme A  (cytosol)

23263. Phospholipase D, EC 3.1.4.4
   H2O + PI pool → H+ + inositol + phosphatidate-LD-PI pool  (Golgi apparatus)
   Genes: PLD1

23264. 3-Hydroxyacyl Coenzyme A Dehydrogenase, EC 1.1.1.35
   3(S),12(R)-dihydroxy-5-oxo-eicosa-(8E,10E,14Z)-trienoyl-CoA + NAD+ → 3,5-dioxo-12(R)-hydroxy-eicosa-(8E,10E,14Z)-trienoyl-CoA + H+ + NADH  (cytosol)
   Genes: HSD17B10

23265. 3-Hydroxyacyl Coenzyme A Dehydrogenase (reversible), EC 1.1.1.35
   3,5-dioxo-12(R)-hydroxy-eicosa-(8E,10E,14Z)-trienoyl-CoA + H+ + NADH → 3(S),12(R)-dihydroxy-5-oxo-eicosa-(8E,10E,14Z)-trienoyl-CoA + NAD+  (cytosol)
   Genes: HSD17B10

23266. Palmitoyl Coenzyme A Hydrolase, EC 3.1.2.2
   3-oxo-10(R)-hydroxy-octadeca-(6E,8E,12Z)-trienoyl-CoA + H2O → 3-oxo-10(R)-hydroxy-octadeca-(6E,8E,12Z)-trienoate + CoA + H+  (cytosol)
   Genes: BAAT

23267. Palmitoyl Coenzyme A Hydrolase (reversible), EC 3.1.2.2
   3-oxo-10(R)-hydroxy-octadeca-(6E,8E,12Z)-trienoate + CoA + H+ → 3-oxo-10(R)-hydroxy-octadeca-(6E,8E,12Z)-trienoyl-CoA + H2O  (cytosol)
   Genes: BAAT

23268. Palmitoyl Coenzyme A Hydrolase, EC 3.1.2.2
   3-oxo-10(R)-hydroxy-octadeca-(6E,8E,12Z)-trienoyl-CoA + H2O → 3-oxo-10(R)-hydroxy-octadeca-(6E,8E,12Z)-trienoate + CoA + H+  (cytosol)
   Genes: ACOT1

23269. Palmitoyl Coenzyme A Hydrolase (reversible), EC 3.1.2.2
   3-oxo-10(R)-hydroxy-octadeca-(6E,8E,12Z)-trienoate + CoA + H+ → 3-oxo-10(R)-hydroxy-octadeca-(6E,8E,12Z)-trienoyl-CoA + H2O  (cytosol)
   Genes: ACOT1

23270. Palmitoyl Coenzyme A Hydrolase, EC 3.1.2.2
   3-oxo-10(R)-hydroxy-octadeca-(6E,8E,12Z)-trienoyl-CoA + H2O → 3-oxo-10(R)-hydroxy-octadeca-(6E,8E,12Z)-trienoate + CoA + H+  (cytosol)
   Genes: ACOT6

23271. Palmitoyl Coenzyme A Hydrolase (reversible), EC 3.1.2.2
   3-oxo-10(R)-hydroxy-octadeca-(6E,8E,12Z)-trienoate + CoA + H+ → 3-oxo-10(R)-hydroxy-octadeca-(6E,8E,12Z)-trienoyl-CoA + H2O  (cytosol)
   Genes: ACOT6

23272. 3-Hydroxyacyl Coenzyme A Dehydrogenase, EC 1.1.1.35
   3(S),12(S)-dihydroxy-5-oxo-eicosa-(8E,10E,14Z)-trienoyl-CoA + NAD+ → 3,5-dioxo-12(S)-hydroxy-eicosa-(8E,10E,14Z)-trienoyl-CoA + H+ + NADH  (cytosol)
   Genes: HSD17B10

23273. 3-Hydroxyacyl Coenzyme A Dehydrogenase (reversible), EC 1.1.1.35
   3,5-dioxo-12(S)-hydroxy-eicosa-(8E,10E,14Z)-trienoyl-CoA + H+ + NADH → 3(S),12(S)-dihydroxy-5-oxo-eicosa-(8E,10E,14Z)-trienoyl-CoA + NAD+  (cytosol)
   Genes: HSD17B10

23274. Palmitoyl Coenzyme A Hydrolase, EC 3.1.2.2
   3-oxo-10(S)-hydroxy-octadeca-(6E,8E,12Z)-trienoyl-CoA + H2O → 3-oxo-10(S)-hydroxy-octadeca-(6E,8E,12Z)-trienoate + CoA + H+  (cytosol)
   Genes: BAAT

23275. Palmitoyl Coenzyme A Hydrolase (reversible), EC 3.1.2.2
   3-oxo-10(S)-hydroxy-octadeca-(6E,8E,12Z)-trienoate + CoA + H+ → 3-oxo-10(S)-hydroxy-octadeca-(6E,8E,12Z)-trienoyl-CoA + H2O  (cytosol)
   Genes: BAAT

23276. Palmitoyl Coenzyme A Hydrolase, EC 3.1.2.2
   3-oxo-10(S)-hydroxy-octadeca-(6E,8E,12Z)-trienoyl-CoA + H2O → 3-oxo-10(S)-hydroxy-octadeca-(6E,8E,12Z)-trienoate + CoA + H+  (cytosol)
   Genes: ACOT1

23277. Palmitoyl Coenzyme A Hydrolase (reversible), EC 3.1.2.2
   3-oxo-10(S)-hydroxy-octadeca-(6E,8E,12Z)-trienoate + CoA + H+ → 3-oxo-10(S)-hydroxy-octadeca-(6E,8E,12Z)-trienoyl-CoA + H2O  (cytosol)
   Genes: ACOT1

23278. Palmitoyl Coenzyme A Hydrolase, EC 3.1.2.2
   3-oxo-10(S)-hydroxy-octadeca-(6E,8E,12Z)-trienoyl-CoA + H2O → 3-oxo-10(S)-hydroxy-octadeca-(6E,8E,12Z)-trienoate + CoA + H+  (cytosol)
   Genes: ACOT6

23279. Palmitoyl Coenzyme A Hydrolase (reversible), EC 3.1.2.2
   3-oxo-10(S)-hydroxy-octadeca-(6E,8E,12Z)-trienoate + CoA + H+ → 3-oxo-10(S)-hydroxy-octadeca-(6E,8E,12Z)-trienoyl-CoA + H2O  (cytosol)
   Genes: ACOT6

23280. Aldehyde Dehydrogenase (NAD+), EC 1.2.1.3
   3alpha,7alpha,12alpha-trihydroxy-5beta-cholestanate + 2 H+ + NADH → 3alpha,7alpha,12alpha-trihydroxy-5beta-cholestan-27-al + H2O + NAD+  (endoplasmic reticulum)
   Genes: ALDH3A2

23281. Aldehyde Dehydrogenase (NAD+) (reversible), EC 1.2.1.3
   3alpha,7alpha,12alpha-trihydroxy-5beta-cholestan-27-al + H2O + NAD+ → 3alpha,7alpha,12alpha-trihydroxy-5beta-cholestanate + 2 H+ + NADH  (endoplasmic reticulum)
   Genes: ALDH3A2

23282. Aldehyde Dehydrogenase (NAD+), EC 1.2.1.3
   3alpha,7alpha,12alpha-trihydroxy-5beta-cholestanate + 2 H+ + NADH → 3alpha,7alpha,12alpha-trihydroxy-5beta-cholestan-27-al + H2O + NAD+  (endoplasmic reticulum)
   Genes: ALDH3A1

23283. Aldehyde Dehydrogenase (NAD+) (reversible), EC 1.2.1.3
   3alpha,7alpha,12alpha-trihydroxy-5beta-cholestan-27-al + H2O + NAD+ → 3alpha,7alpha,12alpha-trihydroxy-5beta-cholestanate + 2 H+ + NADH  (endoplasmic reticulum)
   Genes: ALDH3A1

23284. Palmitoyl Coenzyme A Hydrolase, EC 3.1.2.2
   3(S),10(R)-OH-octadeca-6-trans-4,12-cis-trienoyl-CoA + H2O → 3(S),10(R)-OH-octadeca-6-trans-4,12-cis-trienoate + CoA + H+  (cytosol)
   Genes: BAAT

23285. Palmitoyl Coenzyme A Hydrolase (reversible), EC 3.1.2.2
   3(S),10(R)-OH-octadeca-6-trans-4,12-cis-trienoate + CoA + H+ → 3(S),10(R)-OH-octadeca-6-trans-4,12-cis-trienoyl-CoA + H2O  (cytosol)
   Genes: BAAT

23286. Palmitoyl Coenzyme A Hydrolase, EC 3.1.2.2
   3(S),10(R)-OH-octadeca-6-trans-4,12-cis-trienoyl-CoA + H2O → 3(S),10(R)-OH-octadeca-6-trans-4,12-cis-trienoate + CoA + H+  (cytosol)
   Genes: ACOT1

23287. Palmitoyl Coenzyme A Hydrolase (reversible), EC 3.1.2.2
   3(S),10(R)-OH-octadeca-6-trans-4,12-cis-trienoate + CoA + H+ → 3(S),10(R)-OH-octadeca-6-trans-4,12-cis-trienoyl-CoA + H2O  (cytosol)
   Genes: ACOT1

23288. Palmitoyl Coenzyme A Hydrolase, EC 3.1.2.2
   3(S),10(R)-OH-octadeca-6-trans-4,12-cis-trienoyl-CoA + H2O → 3(S),10(R)-OH-octadeca-6-trans-4,12-cis-trienoate + CoA + H+  (cytosol)
   Genes: ACOT6

23289. Palmitoyl Coenzyme A Hydrolase (reversible), EC 3.1.2.2
   3(S),10(R)-OH-octadeca-6-trans-4,12-cis-trienoate + CoA + H+ → 3(S),10(R)-OH-octadeca-6-trans-4,12-cis-trienoyl-CoA + H2O  (cytosol)
   Genes: ACOT6

23290. 3-Hydroxyacyl Coenzyme A Dehydrogenase, EC 1.1.1.35
   3(S),5(S),12(R)-trihydroxy-eicosa-8-trans-6,14-cis-trienoyl-CoA + NAD+ → 3-oxo-5(S),12(R)-dihydroxy-eicosa-8-trans-6,14-cis-trienoyl-CoA + H+ + NADH  (cytosol)
   Genes: HSD17B10

23291. 3-Hydroxyacyl Coenzyme A Dehydrogenase (reversible), EC 1.1.1.35
   3-oxo-5(S),12(R)-dihydroxy-eicosa-8-trans-6,14-cis-trienoyl-CoA + H+ + NADH → 3(S),5(S),12(R)-trihydroxy-eicosa-8-trans-6,14-cis-trienoyl-CoA + NAD+  (cytosol)
   Genes: HSD17B10

23292. MAR03882
   4 arachidonate + 5 O2 → 4 8-peroxy-(5Z,9E,11Z,14Z)-eicosatetraenoate + 2 H2O  (cytosol)

23293. Carbonyl Reductase (NADPH), EC 1.1.1.184
   leukotriene B4 + NADP+ → 5-oxo-12-HETE + H+ + NADPH  (peroxisome)
   Genes: DHRS4

23294. Carbonyl Reductase (NADPH) (reversible), EC 1.1.1.184
   5-oxo-12-HETE + H+ + NADPH → leukotriene B4 + NADP+  (peroxisome)
   Genes: DHRS4

23295. Carbonyl Reductase (NADPH), EC 1.1.1.184
   5(S)-HETE + NADP+ → 5-oxo-ETE + H+ + NADPH  (peroxisome)
   Genes: DHRS4

23296. Carbonyl Reductase (NADPH) (reversible), EC 1.1.1.184
   5-oxo-ETE + H+ + NADPH → 5(S)-HETE + NADP+  (peroxisome)
   Genes: DHRS4

23297. Arachidonate 12-Lipoxygenase, EC 1.13.11.31
   2 5(S)-HETE + O2 → 2 leukotriene B4  (peroxisome)

23298. Arachidonate 12-Lipoxygenase, EC 1.13.11.31
   2 5-oxo-ETE + O2 → 2 5-oxo-12-HETE  (peroxisome)

23299. Glutathione Peroxidase, EC 1.11.1.9
   12(S)-HPETE → hepoxilin A3  (nucleus)
   Genes: GPX4

23300. Glutathione Peroxidase (reversible), EC 1.11.1.9
   hepoxilin A3 → 12(S)-HPETE  (nucleus)
   Genes: GPX4

23301. Palmitoyl Coenzyme A Hydrolase, EC 3.1.2.2
   18-CoA-18-oxo-dinor-LTB4 + H2O → CoA + H+ + omega-carboxy-trinor-LTB4  (cytosol)
   Genes: BAAT

23302. Palmitoyl Coenzyme A Hydrolase (reversible), EC 3.1.2.2
   CoA + H+ + omega-carboxy-trinor-LTB4 → 18-CoA-18-oxo-dinor-LTB4 + H2O  (cytosol)
   Genes: BAAT

23303. Palmitoyl Coenzyme A Hydrolase, EC 3.1.2.2
   18-CoA-18-oxo-dinor-LTB4 + H2O → CoA + H+ + omega-carboxy-trinor-LTB4  (cytosol)
   Genes: ACOT1

23304. Palmitoyl Coenzyme A Hydrolase (reversible), EC 3.1.2.2
   CoA + H+ + omega-carboxy-trinor-LTB4 → 18-CoA-18-oxo-dinor-LTB4 + H2O  (cytosol)
   Genes: ACOT1

23305. Palmitoyl Coenzyme A Hydrolase, EC 3.1.2.2
   18-CoA-18-oxo-dinor-LTB4 + H2O → CoA + H+ + omega-carboxy-trinor-LTB4  (cytosol)
   Genes: ACOT6

23306. Palmitoyl Coenzyme A Hydrolase (reversible), EC 3.1.2.2
   CoA + H+ + omega-carboxy-trinor-LTB4 → 18-CoA-18-oxo-dinor-LTB4 + H2O  (cytosol)
   Genes: ACOT6

23307. 3-Hydroxyacyl Coenzyme A Dehydrogenase, EC 1.1.1.35
   20-CoA-20-oxo-18r-hydroxy-LTB4 + NAD+ → 18,20-dioxo-20-CoA-LTB4 + H+ + NADH  (cytosol)
   Genes: HSD17B10

23308. 3-Hydroxyacyl Coenzyme A Dehydrogenase (reversible), EC 1.1.1.35
   18,20-dioxo-20-CoA-LTB4 + H+ + NADH → 20-CoA-20-oxo-18r-hydroxy-LTB4 + NAD+  (cytosol)
   Genes: HSD17B10

23309. Prostaglandin-E Synthase, EC 5.3.99.3
   prostaglandin H1 → prostaglandin E1  (nucleus)
   Genes: PTGES3

23310. Prostaglandin-E Synthase (reversible), EC 5.3.99.3
   prostaglandin E1 → prostaglandin H1  (nucleus)
   Genes: PTGES3

23311. Carbonyl Reductase (NADPH), EC 1.1.1.184
   12-oxo-20-carboxy-LTB4 + H+ + NADPH → 12-oxo-10,11-dihydro-20-COOH-LTB4 + NADP+  (mitochondria)
   Genes: DHRS4

23312. Carbonyl Reductase (NADPH) (reversible), EC 1.1.1.184
   12-oxo-10,11-dihydro-20-COOH-LTB4 + NADP+ → 12-oxo-20-carboxy-LTB4 + H+ + NADPH  (mitochondria)
   Genes: DHRS4

23313. Fe(II):oxygen oxidoreductase, EC 1.16.3.1
   4 Fe2+ + 4 H+ + O2 → 4 Fe3+ + 2 H2O  (extracellular)
   Genes: CP

23314. MAR06395, EC 1.-.-.-
   ascorbate + 2 Fe3+ → dehydroascorbic acid + 2 Fe2+ + 2 H+  (extracellular)
   Genes: CYBRD1

23315. Fe(II):oxygen oxidoreductase, EC 1.16.3.1
   4 Fe2+ + 4 H+ + O2 → 4 Fe3+ + 2 H2O  (extracellular)
   Genes: HPS3

23316. Fe(II):oxygen oxidoreductase, EC 1.16.3.1
   4 Fe2+ + 4 H+ + O2 → 4 Fe3+ + 2 H2O  (extracellular)
   Genes: FXN

23317. Fe(II):oxygen oxidoreductase, EC 1.16.3.1
   4 Fe2+ + 4 H+ + O2 → 4 Fe3+ + 2 H2O  (extracellular)
   Genes: FTH1

23318. Fe(II):oxygen oxidoreductase, EC 1.16.3.1
   4 Fe2+ + 4 H+ + O2 → 4 Fe3+ + 2 H2O  (extracellular)
   Genes: FTMT

23319. Carbonyl Reductase (NADPH), EC 1.1.1.184
   12-oxo-20-carboxy-LTB4 + H+ + NADPH → 12-oxo-10,11-dihydro-20-COOH-LTB4 + NADP+  (peroxisome)
   Genes: DHRS4

23320. Carbonyl Reductase (NADPH) (reversible), EC 1.1.1.184
   12-oxo-10,11-dihydro-20-COOH-LTB4 + NADP+ → 12-oxo-20-carboxy-LTB4 + H+ + NADPH  (peroxisome)
   Genes: DHRS4

23321. ATP:pyridoxal 5'-phosphotransferase, EC 2.7.1.35
   ATP + pyridoxamine → ADP + H+ + pyridoxamine-phosphate  (cytosol)
   Genes: PDXK

23322. pyridoxamine-5'-phosphate:oxygen oxidoreductase (deaminating), EC 1.4.3.5
   H2O + O2 + pyridoxamine-phosphate → H+ + H2O2 + NH3 + pyridoxal-phosphate  (cytosol)
   Genes: PNPO

23323. pyridoxamine-5'-phosphate phosphohydrolase, EC 3.1.3.74
   H2O + pyridoxamine-phosphate → Pi + pyridoxamine  (cytosol)
   Genes: PHOSPHO2

23324. pyridoxamine:oxygen oxidoreductase (deaminating), EC 1.4.3.5
   H2O + O2 + pyridoxamine → H+ + H2O2 + NH3 + pyridoxal  (cytosol)
   Genes: PNPO

23325. pyridoxamine-5'-phosphate phosphohydrolase, EC 3.1.3.74
   H2O + pyridoxamine-phosphate → Pi + pyridoxamine  (cytosol)
   Genes: PDXP

23326. UDP-D-glucuronate carboxy-lyase (UDP-D-xylose-forming), EC 4.1.1.35
   H+ + UDP-glucuronate → CO2 + UDP-xylose  (endoplasmic reticulum)
   Genes: UXS1

23327. MAR07200_EXP_1, EC 2.4.2.26
   [protein]-L-serine + UDP-xylose → H+ + UDP + Xyl-L-Ser-[protein]  (endoplasmic reticulum)
   Genes: XYLT2

23328. MAR07200_EXP_2, EC 2.4.2.26
   [protein]-L-serine + UDP-xylose → H+ + UDP + Xyl-L-Ser-[protein]  (endoplasmic reticulum)
   Genes: XYLT1

23329. ATP:thiamine diphosphotransferase, EC 2.7.6.2
   ATP + thiamin → AMP + H+ + thiamin-PP  (cytosol)
   Genes: TPK1

23330. ATP:thiamine-diphosphate phosphotransferase, EC 2.7.6.2
   ATP + thiamin-PP → ADP + thiamin-PPP  (cytosol)
   Genes: TPK1

23331. Thiamin-triphosphate phosphohydrolase, EC 3.6.1.28
   H2O + thiamin-PPP → H+ + Pi + thiamin-PP  (cytosol)
   Genes: THTPA

23332. Thiamin diphosphate phosphohydrolase, EC 3.6.1.15
   H2O + thiamin-PP → H+ + Pi + thiamin-P  (cytosol)
   Genes: NTPCR

23333. thiamin monophosphate phosphohydrolase
   H2O + thiamin-P → Pi + thiamin  (cytosol)

23334. Glycerone phosphate phosphohydrolase, EC 3.1.3.1
   DHAP + H2O → glycerone + Pi  (extracellular)
   Genes: ALPL

23335. Glycerone phosphate phosphohydrolase (reversible), EC 3.1.3.1
   glycerone + Pi → DHAP + H2O  (extracellular)
   Genes: ALPL

23336. Glycerone phosphate phosphohydrolase, EC 3.1.3.1
   DHAP + H2O → glycerone + Pi  (extracellular)
   Genes: ALPP

23337. Glycerone phosphate phosphohydrolase (reversible), EC 3.1.3.1
   glycerone + Pi → DHAP + H2O  (extracellular)
   Genes: ALPP

23338. Glycerone phosphate phosphohydrolase, EC 3.1.3.1
   DHAP + H2O → glycerone + Pi  (extracellular)
   Genes: ALPG

23339. Glycerone phosphate phosphohydrolase (reversible), EC 3.1.3.1
   glycerone + Pi → DHAP + H2O  (extracellular)
   Genes: ALPG

23340. Glycerone phosphate phosphohydrolase, EC 3.1.3.1
   DHAP + H2O → glycerone + Pi  (extracellular)
   Genes: ALPI

23341. Glycerone phosphate phosphohydrolase (reversible), EC 3.1.3.1
   glycerone + Pi → DHAP + H2O  (extracellular)
   Genes: ALPI

23342. ATP:glycerone phosphotransferase, EC 2.7.1.29
   ATP + glycerone → ADP + DHAP + H+  (extracellular)
   Genes: TKFC

23343. GTP:beta-L-fucose-1-phosphate guanylyltransferase, EC 2.7.7.30
   GTP + H+ + L-fucose-1-phosphate → GDP-L-fucose + PPi  (cytosol)
   Genes: TNNI3K

23344. GTP:beta-L-fucose-1-phosphate guanylyltransferase, EC 2.7.7.30
   GTP + H+ + L-fucose-1-phosphate → GDP-L-fucose + PPi  (cytosol)
   Genes: FPGT

23345. ATP:6-deoxy-L-galactose 1-phosphotransferase, EC 2.7.1.52
   6-deoxy-L-galactose + ATP → ADP + H+ + L-fucose-1-phosphate  (cytosol)
   Genes: FCSK

23346. ATP:6-deoxy-L-galactose 1-phosphotransferase (reversible), EC 2.7.1.52
   ADP + H+ + L-fucose-1-phosphate → 6-deoxy-L-galactose + ATP  (cytosol)
   Genes: FCSK

23347. L-fucose aldose-ketose-isomerase, EC 5.3.1.25
   6-deoxy-L-galactose → L-fuculose  (cytosol)

23348. MAR04540_EXP_1, EC 4.2.1.96
   4alpha-hydroxytetrahydrobiopterin → H2O + O2-4a-cyclic-tetrahydrobiopterin  (nucleus)
   Genes: PCBD2

23349. (reversible), EC 4.2.1.96
   H2O + O2-4a-cyclic-tetrahydrobiopterin → 4alpha-hydroxytetrahydrobiopterin  (nucleus)
   Genes: PCBD2

23350. MAR04540_EXP_2, EC 4.2.1.96
   4alpha-hydroxytetrahydrobiopterin → H2O + O2-4a-cyclic-tetrahydrobiopterin  (nucleus)
   Genes: PCBD1

23351. (reversible), EC 4.2.1.96
   H2O + O2-4a-cyclic-tetrahydrobiopterin → 4alpha-hydroxytetrahydrobiopterin  (nucleus)
   Genes: PCBD1

23352. 4a-hydroxytetrahydrobiopterin hydro-lyase, EC 4.2.1.96
   4alpha-hydroxytetrahydrobiopterin → H2O + quinonoid dihydrobiopterin  (nucleus)
   Genes: PCBD2

23353. (reversible), EC 4.2.1.96
   quinonoid dihydrobiopterin → O2-4a-cyclic-tetrahydrobiopterin  (nucleus)
   Genes: PCBD2

23354. MAR04542_EXP_1, EC 4.2.1.96
   O2-4a-cyclic-tetrahydrobiopterin → quinonoid dihydrobiopterin  (nucleus)
   Genes: PCBD2

23355. (reversible), EC 4.2.1.96
   quinonoid dihydrobiopterin → O2-4a-cyclic-tetrahydrobiopterin  (nucleus)
   Genes: PCBD1

23356. MAR04542_EXP_2, EC 4.2.1.96
   O2-4a-cyclic-tetrahydrobiopterin → quinonoid dihydrobiopterin  (nucleus)
   Genes: PCBD1

23357. 4a-hydroxytetrahydrobiopterin hydro-lyase (reversible), EC 4.2.1.96
   H2O + quinonoid dihydrobiopterin → 4alpha-hydroxytetrahydrobiopterin  (nucleus)
   Genes: PCBD2

23358. 4a-hydroxytetrahydrobiopterin hydro-lyase, EC 4.2.1.96
   4alpha-hydroxytetrahydrobiopterin → H2O + quinonoid dihydrobiopterin  (nucleus)
   Genes: PCBD1

23359. 4a-hydroxytetrahydrobiopterin hydro-lyase (reversible), EC 4.2.1.96
   H2O + quinonoid dihydrobiopterin → 4alpha-hydroxytetrahydrobiopterin  (nucleus)
   Genes: PCBD1

23360. 4-Aminobutyraldehyde:NAD+ oxidoreductase, EC 1.2.1.3
   4-aminobutanal + H2O + NADP+ → 4-aminobutyrate + 2 H+ + NADPH  (mitochondria)
   Genes: ALDH3A2

23361. 4-Aminobutyraldehyde:NAD+ oxidoreductase, EC 1.2.1.3
   4-aminobutanal + H2O + NADP+ → 4-aminobutyrate + 2 H+ + NADPH  (mitochondria)
   Genes: ALDH2

23362. 4-Aminobutyraldehyde:NAD+ oxidoreductase, EC 1.2.1.3
   4-aminobutanal + H2O + NADP+ → 4-aminobutyrate + 2 H+ + NADPH  (mitochondria)
   Genes: ALDH1B1

23363. 4-Aminobutyraldehyde:NAD+ oxidoreductase, EC 1.2.1.3
   4-aminobutanal + H2O + NADP+ → 4-aminobutyrate + 2 H+ + NADPH  (mitochondria)
   Genes: ALDH9A1

23364. 4-Aminobutyraldehyde:NAD+ oxidoreductase, EC 1.2.1.3
   4-aminobutanal + H2O + NADP+ → 4-aminobutyrate + 2 H+ + NADPH  (mitochondria)
   Genes: ALDH7A1

23365. Phenylacetaldehyde:NAD+ oxidoreductase, EC 1.2.1.5, 1.2.1.39
   H2O + NAD+ + phenylacetaldehyde → 2 H+ + NADH + phenylacetate  (mitochondria)
   Genes: ALDH3B1

23366. Aldehyde:NADP+ oxidoreductase, EC 1.2.1.5
   2 H+ + NADPH + phenylacetate → H2O + NADP+ + phenylacetaldehyde  (mitochondria)
   Genes: ALDH3B1

23367. Phenylacetaldehyde:NAD+ oxidoreductase, EC 1.2.1.5, 1.2.1.39
   H2O + NAD+ + phenylacetaldehyde → 2 H+ + NADH + phenylacetate  (mitochondria)
   Genes: ALDH3A1

23368. Aldehyde:NADP+ oxidoreductase, EC 1.2.1.5
   2 H+ + NADPH + phenylacetate → H2O + NADP+ + phenylacetaldehyde  (mitochondria)
   Genes: ALDH3A1

23369. Phenylacetaldehyde:NAD+ oxidoreductase, EC 1.2.1.5, 1.2.1.39
   H2O + NAD+ + phenylacetaldehyde → 2 H+ + NADH + phenylacetate  (mitochondria)
   Genes: ALDH3B2

23370. Aldehyde:NADP+ oxidoreductase, EC 1.2.1.5
   2 H+ + NADPH + phenylacetate → H2O + NADP+ + phenylacetaldehyde  (mitochondria)
   Genes: ALDH3B2

23371. Phenylacetaldehyde:NAD+ oxidoreductase, EC 1.2.1.5, 1.2.1.39
   H2O + NAD+ + phenylacetaldehyde → 2 H+ + NADH + phenylacetate  (mitochondria)
   Genes: ALDH1A3

23372. Aldehyde:NADP+ oxidoreductase, EC 1.2.1.5
   2 H+ + NADPH + phenylacetate → H2O + NADP+ + phenylacetaldehyde  (mitochondria)
   Genes: ALDH1A3

23373. Aldehyde:NADP+ oxidoreductase (reversible), EC 1.2.1.5
   H2O + NADP+ + phenylacetaldehyde → 2 H+ + NADPH + phenylacetate  (mitochondria)
   Genes: ALDH3B1

23374. Phenylacetate Coenzyme A Ligase, Mitochondrial
   ATP + CoA + phenylacetate → AMP + phenylacetyl-CoA + PPi  (mitochondria)

23375. Aldehyde:NADP+ oxidoreductase (reversible), EC 1.2.1.5
   H2O + NADP+ + phenylacetaldehyde → 2 H+ + NADPH + phenylacetate  (mitochondria)
   Genes: ALDH3A1

23376. Aldehyde:NADP+ oxidoreductase (reversible), EC 1.2.1.5
   H2O + NADP+ + phenylacetaldehyde → 2 H+ + NADPH + phenylacetate  (mitochondria)
   Genes: ALDH3B2

23377. Aldehyde:NADP+ oxidoreductase (reversible), EC 1.2.1.5
   H2O + NADP+ + phenylacetaldehyde → 2 H+ + NADPH + phenylacetate  (mitochondria)
   Genes: ALDH1A3

23378. 4-aminobutanal:NAD+ 1-oxidoreductase, EC 1.2.1.3, 1.2.1.19
   4-aminobutanal + H2O + NAD+ → 4-aminobutyrate + 2 H+ + NADH  (mitochondria)
   Genes: ALDH3A2

23379. 4-aminobutanal:NAD+ 1-oxidoreductase, EC 1.2.1.3, 1.2.1.19
   4-aminobutanal + H2O + NAD+ → 4-aminobutyrate + 2 H+ + NADH  (mitochondria)
   Genes: ALDH2

23380. 4-aminobutanal:NAD+ 1-oxidoreductase, EC 1.2.1.3, 1.2.1.19
   4-aminobutanal + H2O + NAD+ → 4-aminobutyrate + 2 H+ + NADH  (mitochondria)
   Genes: ALDH1B1

23381. 4-aminobutanal:NAD+ 1-oxidoreductase, EC 1.2.1.3, 1.2.1.19
   4-aminobutanal + H2O + NAD+ → 4-aminobutyrate + 2 H+ + NADH  (mitochondria)
   Genes: ALDH9A1

23382. 4-aminobutanal:NAD+ 1-oxidoreductase, EC 1.2.1.3, 1.2.1.19
   4-aminobutanal + H2O + NAD+ → 4-aminobutyrate + 2 H+ + NADH  (mitochondria)
   Genes: ALDH7A1

23383. ATP:pantothenate 4'-phosphotransferase, EC 2.7.1.33
   (R)-4-phosphopantothenoyl-cysteine + ADP + H+ → ATP + N-pantothenoylcysteine  (mitochondria)
   Genes: PANK3

23384. ATP:pantothenate 4'-phosphotransferase (reversible), EC 2.7.1.33
   ATP + N-pantothenoylcysteine → (R)-4-phosphopantothenoyl-cysteine + ADP + H+  (mitochondria)
   Genes: PANK3

23385. ATP:pantothenate 4'-phosphotransferase, EC 2.7.1.33
   (R)-4-phosphopantothenoyl-cysteine + ADP + H+ → ATP + N-pantothenoylcysteine  (mitochondria)
   Genes: PANK2

23386. ATP:pantothenate 4'-phosphotransferase (reversible), EC 2.7.1.33
   ATP + N-pantothenoylcysteine → (R)-4-phosphopantothenoyl-cysteine + ADP + H+  (mitochondria)
   Genes: PANK2

23387. ATP:pantothenate 4'-phosphotransferase, EC 2.7.1.33
   (R)-4-phosphopantothenoyl-cysteine + ADP + H+ → ATP + N-pantothenoylcysteine  (mitochondria)
   Genes: PANK1

23388. ATP:pantothenate 4'-phosphotransferase (reversible), EC 2.7.1.33
   ATP + N-pantothenoylcysteine → (R)-4-phosphopantothenoyl-cysteine + ADP + H+  (mitochondria)
   Genes: PANK1

23389. N-[(R)-4'-Phosphopantothenoyl]-L-cysteine carboxy-lyase, EC 4.1.1.36
   (R)-4-phosphopantothenoyl-cysteine + H+ → CO2 + phosphopantetheine  (mitochondria)
   Genes: PPCDC

23390. L-2-aminoadipate-6-semialdehyde:NAD+ 6-oxidoreductase, EC 1.2.1.31
   2-aminoadipate 6-semialdehyde + H2O + NAD+ → 2 H+ + L-2-aminoadipate + NADH  (cytosol)
   Genes: ALDH7A1

23391. (S)-2-amino-6-oxohexanoate hydro-lyase (spontaneous), EC 1.14.17.1
   1-piperideine-6-carboxylate + H+ + H2O → 2-aminoadipate 6-semialdehyde  (cytosol)

23392. (S)-2-amino-6-oxohexanoate hydro-lyase (spontaneous) (reversible), EC 1.14.17.1
   2-aminoadipate 6-semialdehyde → 1-piperideine-6-carboxylate + H+ + H2O  (cytosol)

23393. MAR06518_EXP_1, EC 2.8.1.2
   hydrogen-cyanide + mercaptopyruvate → H+ + pyruvate + thiocyanate  (cytosol)
   Genes: MPST

23394. MAR06523_EXP_1, EC 1.11.1.7, 1.2.4.4, 1.8.1.4
   H+ + H2O2 + thiocyanate → H2O + hypothiocyanite  (cytosol)
   Genes: EPX

23395. (reversible), EC 1.11.1.7, 1.2.4.4, 1.8.1.4
   H2O + hypothiocyanite → H+ + H2O2 + thiocyanate  (cytosol)
   Genes: EPX

23396. MAR06523_EXP_2, EC 1.11.1.7, 1.2.4.4, 1.8.1.4
   H+ + H2O2 + thiocyanate → H2O + hypothiocyanite  (cytosol)
   Genes: LPO

23397. (reversible), EC 1.11.1.7, 1.2.4.4, 1.8.1.4
   H2O + hypothiocyanite → H+ + H2O2 + thiocyanate  (cytosol)
   Genes: LPO

23398. MAR06518_EXP_2, EC 2.8.1.2
   hydrogen-cyanide + mercaptopyruvate → H+ + pyruvate + thiocyanate  (cytosol)
   Genes: TST

23399. 3-Mercaptolactate:NAD+ oxidoreductase, EC 1.1.1.27
   3-mercaptolactate + NAD+ → H+ + mercaptopyruvate + NADH  (cytosol)
   Genes: LDHB

23400. 3-Mercaptolactate:NAD+ oxidoreductase (reversible), EC 1.1.1.27
   H+ + mercaptopyruvate + NADH → 3-mercaptolactate + NAD+  (cytosol)
   Genes: LDHB

23401. 3-Mercaptolactate:NAD+ oxidoreductase, EC 1.1.1.27
   3-mercaptolactate + NAD+ → H+ + mercaptopyruvate + NADH  (cytosol)
   Genes: LDHC

23402. 3-Mercaptolactate:NAD+ oxidoreductase (reversible), EC 1.1.1.27
   H+ + mercaptopyruvate + NADH → 3-mercaptolactate + NAD+  (cytosol)
   Genes: LDHC

23403. 3-Mercaptolactate:NAD+ oxidoreductase, EC 1.1.1.27
   3-mercaptolactate + NAD+ → H+ + mercaptopyruvate + NADH  (cytosol)
   Genes: LDHAL6A

23404. 3-Mercaptolactate:NAD+ oxidoreductase (reversible), EC 1.1.1.27
   H+ + mercaptopyruvate + NADH → 3-mercaptolactate + NAD+  (cytosol)
   Genes: LDHAL6A

23405. 3-Mercaptolactate:NAD+ oxidoreductase, EC 1.1.1.27
   3-mercaptolactate + NAD+ → H+ + mercaptopyruvate + NADH  (cytosol)
   Genes: LDHAL6B

23406. 3-Mercaptolactate:NAD+ oxidoreductase (reversible), EC 1.1.1.27
   H+ + mercaptopyruvate + NADH → 3-mercaptolactate + NAD+  (cytosol)
   Genes: LDHAL6B

23407. MAR06580_EXP_1, EC 2.7.1.68
   ATP + PI pool → 1-phosphatidyl-1D-myo-inositol-5-phosphate + ADP + H+  (Golgi apparatus)
   Genes: PIP5K1B

23408. MAR06584_EXP_1, EC 3.1.3.67
   1-phosphatidyl-1D-myo-inositol-5-phosphate + H2O → PI pool + Pi  (Golgi apparatus)
   Genes: TPTE2

23409. MAR06580_EXP_2, EC 2.7.1.68
   ATP + PI pool → 1-phosphatidyl-1D-myo-inositol-5-phosphate + ADP + H+  (Golgi apparatus)
   Genes: PIP5K1A

23410. MAR06584_EXP_2, EC 3.1.3.67
   1-phosphatidyl-1D-myo-inositol-5-phosphate + H2O → PI pool + Pi  (Golgi apparatus)
   Genes: PTEN

23411. MAR06580_EXP_3, EC 2.7.1.68
   ATP + PI pool → 1-phosphatidyl-1D-myo-inositol-5-phosphate + ADP + H+  (Golgi apparatus)
   Genes: PIP5KL1

23412. MAR06588, EC 2.7.1.137
   1-phosphatidyl-1D-myo-inositol-5-phosphate + ATP → 1-phosphatidyl-myo-inositol-3,5-bisphosphate + ADP + H+  (Golgi apparatus)
   Genes: PIK3C3

23413. MAR06580_EXP_4, EC 2.7.1.68
   ATP + PI pool → 1-phosphatidyl-1D-myo-inositol-5-phosphate + ADP + H+  (Golgi apparatus)
   Genes: PIP5K1C

23414. MAR06603_EXP_1, EC 1.11.1.7
   H2O2 + urate → alloxan + 2 H+ + urea  (extracellular)
   Genes: PRDX6

23415. (reversible), EC 1.11.1.7
   alloxan + 2 H+ + urea → H2O2 + urate  (extracellular)
   Genes: PRDX6

23416. MAR06603_EXP_2, EC 1.11.1.7
   H2O2 + urate → alloxan + 2 H+ + urea  (extracellular)
   Genes: EPX

23417. (reversible), EC 1.11.1.7
   alloxan + 2 H+ + urea → H2O2 + urate  (extracellular)
   Genes: EPX

23418. MAR06603_EXP_3, EC 1.11.1.7
   H2O2 + urate → alloxan + 2 H+ + urea  (extracellular)
   Genes: PXDN

23419. (reversible), EC 1.11.1.7
   alloxan + 2 H+ + urea → H2O2 + urate  (extracellular)
   Genes: PXDN

23420. MAR06603_EXP_4, EC 1.11.1.7
   H2O2 + urate → alloxan + 2 H+ + urea  (extracellular)
   Genes: LPO

23421. (reversible), EC 1.11.1.7
   alloxan + 2 H+ + urea → H2O2 + urate  (extracellular)
   Genes: LPO

23422. MAR06955, EC 2.6.1.82
   1-pyrroline + H2O → 4-aminobutanal  (mitochondria)

23423. (reversible), EC 2.6.1.82
   4-aminobutanal → 1-pyrroline + H2O  (mitochondria)

23424. bromobenzene, NADPH:oxygen oxidoreductase (RH-hydroxylating or -epoxidizing), EC 1.14.14.1
   bromobenzene + H+ + NADPH + O2 → bromobenzene-3,4-oxide + H2O + NADP+  (cytosol)
   Genes: CYP3A43

23425. bromobenzene-3,4-oxide hydrolase, EC 3.3.2.9
   bromobenzene-3,4-oxide + H2O → bromobenzene-3,4-dihydrodiol  (cytosol)
   Genes: EPHX1

23426. MAR07047
   bromobenzene-3,4-dihydrodiol → 4-bromocatechol + 2 H+  (cytosol)

23427. MAR07046
   4-bromocatechol → 4-bromo-3,5-cyclohexadiene-1,2-dione + 2 H+  (cytosol)

23428. MAR07043
   bromobenzene-3,4-oxide → 4-bromophenol  (cytosol)

23429. 4-bromophenol, NADPH:oxygen oxidoreductase (RH-hydroxylating or -epoxidizing), EC 1.14.14.1
   4-bromophenol + H+ + NADPH + O2 → 4-bromophenol-2,3-epoxide + H2O + NADP+  (cytosol)
   Genes: CYP2E1

23430. MAR07045
   4-bromophenol-2,3-epoxide → 4-bromocatechol  (cytosol)

23431. bromobenzene, NADPH:oxygen oxidoreductase (RH-hydroxylating or -epoxidizing), EC 1.14.14.1
   bromobenzene + H+ + NADPH + O2 → bromobenzene-3,4-oxide + H2O + NADP+  (cytosol)
   Genes: CYP2C19

23432. bromobenzene, NADPH:oxygen oxidoreductase (RH-hydroxylating or -epoxidizing), EC 1.14.14.1
   bromobenzene + H+ + NADPH + O2 → bromobenzene-3,4-oxide + H2O + NADP+  (cytosol)
   Genes: CYP3A5

23433. bromobenzene, NADPH:oxygen oxidoreductase (RH-hydroxylating or -epoxidizing), EC 1.14.14.1
   bromobenzene + H+ + NADPH + O2 → bromobenzene-3,4-oxide + H2O + NADP+  (cytosol)
   Genes: CYP2C18

23434. bromobenzene, NADPH:oxygen oxidoreductase (RH-hydroxylating or -epoxidizing), EC 1.14.14.1
   bromobenzene + H+ + NADPH + O2 → bromobenzene-3,4-oxide + H2O + NADP+  (cytosol)
   Genes: CYP1B1

23435. bromobenzene, NADPH:oxygen oxidoreductase (RH-hydroxylating or -epoxidizing), EC 1.14.14.1
   bromobenzene + H+ + NADPH + O2 → bromobenzene-3,4-oxide + H2O + NADP+  (cytosol)
   Genes: CYP2C9

23436. bromobenzene, NADPH:oxygen oxidoreductase (RH-hydroxylating or -epoxidizing), EC 1.14.14.1
   bromobenzene + H+ + NADPH + O2 → bromobenzene-3,4-oxide + H2O + NADP+  (cytosol)
   Genes: CYP2C8

23437. bromobenzene, NADPH:oxygen oxidoreductase (RH-hydroxylating or -epoxidizing), EC 1.14.14.1
   bromobenzene + H+ + NADPH + O2 → bromobenzene-3,4-oxide + H2O + NADP+  (cytosol)
   Genes: CYP1A1

23438. bromobenzene, NADPH:oxygen oxidoreductase (RH-hydroxylating or -epoxidizing), EC 1.14.14.1
   bromobenzene + H+ + NADPH + O2 → bromobenzene-3,4-oxide + H2O + NADP+  (cytosol)
   Genes: CYP3A4

23439. bromobenzene, NADPH:oxygen oxidoreductase (RH-hydroxylating or -epoxidizing), EC 1.14.14.1
   bromobenzene + H+ + NADPH + O2 → bromobenzene-3,4-oxide + H2O + NADP+  (cytosol)
   Genes: CYP3A7

23440. bromobenzene, NADPH:oxygen oxidoreductase (RH-hydroxylating or -epoxidizing), EC 1.14.14.1
   bromobenzene + H+ + NADPH + O2 → bromobenzene-2,3-oxide + H2O + NADP+  (cytosol)
   Genes: CYP3A43

23441. bromobenzene, NADPH:oxygen oxidoreductase (RH-hydroxylating or -epoxidizing) (reversible), EC 1.14.14.1
   bromobenzene-2,3-oxide + H2O + NADP+ → bromobenzene + H+ + NADPH + O2  (cytosol)
   Genes: CYP3A43

23442. bromobenzene, NADPH:oxygen oxidoreductase (RH-hydroxylating or -epoxidizing), EC 1.14.14.1
   bromobenzene + H+ + NADPH + O2 → bromobenzene-2,3-oxide + H2O + NADP+  (cytosol)
   Genes: CYP2C19

23443. bromobenzene, NADPH:oxygen oxidoreductase (RH-hydroxylating or -epoxidizing) (reversible), EC 1.14.14.1
   bromobenzene-2,3-oxide + H2O + NADP+ → bromobenzene + H+ + NADPH + O2  (cytosol)
   Genes: CYP2C19

23444. bromobenzene, NADPH:oxygen oxidoreductase (RH-hydroxylating or -epoxidizing), EC 1.14.14.1
   bromobenzene + H+ + NADPH + O2 → bromobenzene-2,3-oxide + H2O + NADP+  (cytosol)
   Genes: CYP3A5

23445. bromobenzene, NADPH:oxygen oxidoreductase (RH-hydroxylating or -epoxidizing) (reversible), EC 1.14.14.1
   bromobenzene-2,3-oxide + H2O + NADP+ → bromobenzene + H+ + NADPH + O2  (cytosol)
   Genes: CYP3A5

23446. bromobenzene, NADPH:oxygen oxidoreductase (RH-hydroxylating or -epoxidizing), EC 1.14.14.1
   bromobenzene + H+ + NADPH + O2 → bromobenzene-2,3-oxide + H2O + NADP+  (cytosol)
   Genes: CYP2C18

23447. bromobenzene, NADPH:oxygen oxidoreductase (RH-hydroxylating or -epoxidizing) (reversible), EC 1.14.14.1
   bromobenzene-2,3-oxide + H2O + NADP+ → bromobenzene + H+ + NADPH + O2  (cytosol)
   Genes: CYP2C18

23448. bromobenzene, NADPH:oxygen oxidoreductase (RH-hydroxylating or -epoxidizing), EC 1.14.14.1
   bromobenzene + H+ + NADPH + O2 → bromobenzene-2,3-oxide + H2O + NADP+  (cytosol)
   Genes: CYP1B1

23449. bromobenzene, NADPH:oxygen oxidoreductase (RH-hydroxylating or -epoxidizing) (reversible), EC 1.14.14.1
   bromobenzene-2,3-oxide + H2O + NADP+ → bromobenzene + H+ + NADPH + O2  (cytosol)
   Genes: CYP1B1

23450. bromobenzene, NADPH:oxygen oxidoreductase (RH-hydroxylating or -epoxidizing), EC 1.14.14.1
   bromobenzene + H+ + NADPH + O2 → bromobenzene-2,3-oxide + H2O + NADP+  (cytosol)
   Genes: CYP2C9

23451. bromobenzene, NADPH:oxygen oxidoreductase (RH-hydroxylating or -epoxidizing) (reversible), EC 1.14.14.1
   bromobenzene-2,3-oxide + H2O + NADP+ → bromobenzene + H+ + NADPH + O2  (cytosol)
   Genes: CYP2C9

23452. bromobenzene, NADPH:oxygen oxidoreductase (RH-hydroxylating or -epoxidizing), EC 1.14.14.1
   bromobenzene + H+ + NADPH + O2 → bromobenzene-2,3-oxide + H2O + NADP+  (cytosol)
   Genes: CYP2C8

23453. bromobenzene, NADPH:oxygen oxidoreductase (RH-hydroxylating or -epoxidizing) (reversible), EC 1.14.14.1
   bromobenzene-2,3-oxide + H2O + NADP+ → bromobenzene + H+ + NADPH + O2  (cytosol)
   Genes: CYP2C8

23454. bromobenzene, NADPH:oxygen oxidoreductase (RH-hydroxylating or -epoxidizing), EC 1.14.14.1
   bromobenzene + H+ + NADPH + O2 → bromobenzene-2,3-oxide + H2O + NADP+  (cytosol)
   Genes: CYP1A1

23455. bromobenzene, NADPH:oxygen oxidoreductase (RH-hydroxylating or -epoxidizing) (reversible), EC 1.14.14.1
   bromobenzene-2,3-oxide + H2O + NADP+ → bromobenzene + H+ + NADPH + O2  (cytosol)
   Genes: CYP1A1

23456. bromobenzene, NADPH:oxygen oxidoreductase (RH-hydroxylating or -epoxidizing), EC 1.14.14.1
   bromobenzene + H+ + NADPH + O2 → bromobenzene-2,3-oxide + H2O + NADP+  (cytosol)
   Genes: CYP3A4

23457. bromobenzene, NADPH:oxygen oxidoreductase (RH-hydroxylating or -epoxidizing) (reversible), EC 1.14.14.1
   bromobenzene-2,3-oxide + H2O + NADP+ → bromobenzene + H+ + NADPH + O2  (cytosol)
   Genes: CYP3A4

23458. bromobenzene, NADPH:oxygen oxidoreductase (RH-hydroxylating or -epoxidizing), EC 1.14.14.1
   bromobenzene + H+ + NADPH + O2 → bromobenzene-2,3-oxide + H2O + NADP+  (cytosol)
   Genes: CYP3A7

23459. bromobenzene, NADPH:oxygen oxidoreductase (RH-hydroxylating or -epoxidizing) (reversible), EC 1.14.14.1
   bromobenzene-2,3-oxide + H2O + NADP+ → bromobenzene + H+ + NADPH + O2  (cytosol)
   Genes: CYP3A7

23460. (reversible)
   bromobenzene-2,3-oxide → 2-bromophenol  (cytosol)

23461. MAR07049
   2-bromophenol → bromobenzene-2,3-oxide  (cytosol)

23462. bromobenzene-2,3-oxide hydrolase, EC 3.3.2.9
   bromobenzene-2,3-oxide + H2O → bromobenzene-2,3-dihydrodiol  (cytosol)
   Genes: EPHX1

23463. 1,2-dibromoethane:glutathione ethylenetransferase (episulfonium-forming)
   1,2-dibromoethane + GSH → glutathione episulfonium ion + 2 H+ + 2 hydrobromic acid  (cytosol)
   Genes: MGST1

23464. MAR07104
   glutathione episulfonium ion + H2O → S-(2-hydroxyethyl)glutathione  (cytosol)

23465. 1,2-dibromoethane:glutathione ethylenetransferase (episulfonium-forming)
   1,2-dibromoethane + GSH → glutathione episulfonium ion + 2 H+ + 2 hydrobromic acid  (cytosol)
   Genes: GSTO1

23466. 1,2-dibromoethane:glutathione ethylenetransferase (episulfonium-forming)
   1,2-dibromoethane + GSH → glutathione episulfonium ion + 2 H+ + 2 hydrobromic acid  (cytosol)
   Genes: GSTM4

23467. 1,2-dibromoethane:glutathione ethylenetransferase (episulfonium-forming)
   1,2-dibromoethane + GSH → glutathione episulfonium ion + 2 H+ + 2 hydrobromic acid  (cytosol)
   Genes: GSTA4

23468. 1,2-dibromoethane:glutathione ethylenetransferase (episulfonium-forming)
   1,2-dibromoethane + GSH → glutathione episulfonium ion + 2 H+ + 2 hydrobromic acid  (cytosol)
   Genes: GSTA3

23469. 1,2-dibromoethane:glutathione ethylenetransferase (episulfonium-forming)
   1,2-dibromoethane + GSH → glutathione episulfonium ion + 2 H+ + 2 hydrobromic acid  (cytosol)
   Genes: GSTA5

23470. 1,2-dibromoethane:glutathione ethylenetransferase (episulfonium-forming)
   1,2-dibromoethane + GSH → glutathione episulfonium ion + 2 H+ + 2 hydrobromic acid  (cytosol)
   Genes: GSTK1

23471. 1,2-dibromoethane:glutathione ethylenetransferase (episulfonium-forming)
   1,2-dibromoethane + GSH → glutathione episulfonium ion + 2 H+ + 2 hydrobromic acid  (cytosol)
   Genes: GSTM2

23472. 1,2-dibromoethane:glutathione ethylenetransferase (episulfonium-forming)
   1,2-dibromoethane + GSH → glutathione episulfonium ion + 2 H+ + 2 hydrobromic acid  (cytosol)
   Genes: GSTA1

23473. 1,2-dibromoethane:glutathione ethylenetransferase (episulfonium-forming)
   1,2-dibromoethane + GSH → glutathione episulfonium ion + 2 H+ + 2 hydrobromic acid  (cytosol)
   Genes: GSTA2

23474. 1,2-dibromoethane:glutathione ethylenetransferase (episulfonium-forming)
   1,2-dibromoethane + GSH → glutathione episulfonium ion + 2 H+ + 2 hydrobromic acid  (cytosol)
   Genes: GSTO2

23475. 1,2-dibromoethane:glutathione ethylenetransferase (episulfonium-forming)
   1,2-dibromoethane + GSH → glutathione episulfonium ion + 2 H+ + 2 hydrobromic acid  (cytosol)
   Genes: GSTP1

23476. 1,2-dibromoethane:glutathione ethylenetransferase (episulfonium-forming)
   1,2-dibromoethane + GSH → glutathione episulfonium ion + 2 H+ + 2 hydrobromic acid  (cytosol)
   Genes: MGST2

23477. 1,2-dibromoethane:glutathione ethylenetransferase (episulfonium-forming)
   1,2-dibromoethane + GSH → glutathione episulfonium ion + 2 H+ + 2 hydrobromic acid  (cytosol)
   Genes: GSTT2B

23478. 1,2-dibromoethane:glutathione ethylenetransferase (episulfonium-forming)
   1,2-dibromoethane + GSH → glutathione episulfonium ion + 2 H+ + 2 hydrobromic acid  (cytosol)
   Genes: GSTM1

23479. 1,2-dibromoethane:glutathione ethylenetransferase (episulfonium-forming)
   1,2-dibromoethane + GSH → glutathione episulfonium ion + 2 H+ + 2 hydrobromic acid  (cytosol)
   Genes: GSTM5

23480. 1,2-dibromoethane:glutathione ethylenetransferase (episulfonium-forming)
   1,2-dibromoethane + GSH → glutathione episulfonium ion + 2 H+ + 2 hydrobromic acid  (cytosol)
   Genes: GSTM3

23481. 1,2-dibromoethane:glutathione ethylenetransferase (episulfonium-forming)
   1,2-dibromoethane + GSH → glutathione episulfonium ion + 2 H+ + 2 hydrobromic acid  (cytosol)
   Genes: MGST3

23482. Ferredoxin:NADP+ oxidoreductase, EC 1.18.1.2
   H+ + NADP+ + 2 reduced ferredoxin → NADPH + 2 oxidized ferredoxin  (mitochondria)
   Genes: FDXR

23483. Ferredoxin:NADP+ oxidoreductase (reversible), EC 1.18.1.2
   NADPH + 2 oxidized ferredoxin → H+ + NADP+ + 2 reduced ferredoxin  (mitochondria)
   Genes: FDXR

23484. ATP:dIDP phosphotransferase, EC 2.7.4.6
   ADP + dITP → ATP + dIDP  (cytosol)
   Genes: NME3

23485. ATP:dIDP phosphotransferase (reversible), EC 2.7.4.6
   ATP + dIDP → ADP + dITP  (cytosol)
   Genes: NME3

23486. ATP:dIDP phosphotransferase, EC 2.7.4.6
   ADP + dITP → ATP + dIDP  (cytosol)
   Genes: NME4

23487. ATP:dIDP phosphotransferase (reversible), EC 2.7.4.6
   ATP + dIDP → ADP + dITP  (cytosol)
   Genes: NME4

23488. ATP:dIDP phosphotransferase, EC 2.7.4.6
   ADP + dITP → ATP + dIDP  (cytosol)
   Genes: NME7

23489. ATP:dIDP phosphotransferase (reversible), EC 2.7.4.6
   ATP + dIDP → ADP + dITP  (cytosol)
   Genes: NME7

23490. ATP:dIDP phosphotransferase, EC 2.7.4.6
   ADP + dITP → ATP + dIDP  (cytosol)
   Genes: NME6

23491. ATP:dIDP phosphotransferase (reversible), EC 2.7.4.6
   ATP + dIDP → ADP + dITP  (cytosol)
   Genes: NME6

23492. ATP:dIDP phosphotransferase, EC 2.7.4.6
   ADP + dITP → ATP + dIDP  (cytosol)
   Genes: NME1

23493. ATP:dIDP phosphotransferase (reversible), EC 2.7.4.6
   ATP + dIDP → ADP + dITP  (cytosol)
   Genes: NME1

23494. ATP:dIDP phosphotransferase, EC 2.7.4.6
   ADP + dITP → ATP + dIDP  (cytosol)
   Genes: NME2

23495. ATP:dIDP phosphotransferase (reversible), EC 2.7.4.6
   ATP + dIDP → ADP + dITP  (cytosol)
   Genes: NME2

23496. MAR07879, EC 3.6.1.19
   dITP + H2O → dIMP + H+ + PPi  (cytosol)
   Genes: ITPA

23497. MAR07880, EC 3.1.3.-
   dIMP + H2O → deoxyinosine + Pi  (cytosol)
   Genes: NT5C